Glycine, serine, alanine, and threonine metabolism in Enterococcus mundtii CRL35
Subsystem of AGORA2 Enterococcus mundtii CRL35, a genome-scale metabolic model of Enterococcus mundtii CRL35, version 2.01. It holds 7 reactions and 6 genes.

1. aspartate-semialdehyde dehydrogenase, EC 1.2.1.11
   L-Aspartate 4-semialdehyde + Nicotinamide adenine dinucleotide phosphate + hydrogenphosphate ⇌ 4-Phospho-L-aspartate + proton + Nicotinamide adenine dinucleotide phosphate - reduced  (cytosol)
   Genes: AK89_RS10950

2. aspartate kinase, EC 2.7.2.4
   L-aspartate + ATP ⇌ 4-Phospho-L-aspartate + ADP  (cytosol)
   Genes: AK89_RS10945

3. glycine cleavage complex, EC 2.1.2.10
   S-Aminomethyldihydrolipoylprotein + 5,6,7,8-Tetrahydrofolate → Dihydrolipolprotein + 5,10-Methylenetetrahydrofolate + Ammonium  (cytosol)
   Genes: AK89_RS00410 and unknown gene

4. glycine-cleavage complex, EC 1.8.1.4
   Dihydrolipolprotein + Nicotinamide adenine dinucleotide → proton + Lipoylprotein + Nicotinamide adenine dinucleotide - reduced  (cytosol)
   Genes: (unknown gene and AK89_RS00410) or unknown genes and AK89_RS00410)

5. Glycine Hydroxymethyltransferase, Reversible, EC 2.1.2.1
   L-serine + 5,6,7,8-Tetrahydrofolate ⇌ Glycine + Water + 5,10-Methylenetetrahydrofolate  (cytosol)
   Genes: AK89_RS00560

6. 3-Phospho-D-glycerateNAD+ 2-oxidoreductase, EC 1.1.1.95
   3-Phospho-D-glycerate + Nicotinamide adenine dinucleotide ⇌ 3-phosphonatooxypyruvate(3-) + proton + Nicotinamide adenine dinucleotide - reduced  (cytosol)
   Genes: AK89_RS05180

7. d_Serine deaminase, EC 4.3.1.18
   D-serine → Ammonium + Pyruvate  (cytosol)
   Genes: AK89_RS13580